Cecum.out.p_ctg.gfa.seq.fa.len.circular.fa.152 (ParkinsonLab/ChickenGIT_modeling): D-fructuronate degradation
Organism: an organism or community that the file does not name
6 reactions and 4 genes.

reaction | equation | compartment | EC | gene rule | PMID
D-mannonate hydro-lyase | D-Mannonate -> H2O + 2-keto-3-deoxygluconate | cytosol | 4.2.1.8 | Cecum_out_p_ctg_gfa_seq_fa_len_circular__1513068_1512055 | -
ATP:2-dehydro-3-deoxy-D-gluconate 6-phosphotransferase | ATP + 2-keto-3-deoxygluconate -> H+ + ADP + 2-Keto-3-deoxy-6-phosphogluconate | cytosol | 2.7.1.178, 2.7.1.45 | Cecum_out_p_ctg_gfa_seq_fa_len_circular__1267468_1268439 or Cecum_out_p_ctg_gfa_seq_fa_len_circular__1786910_1787932 | -
2-dehydro-3-deoxy-D-gluconate-6-phosphate D-glyceraldehyde-3-phosphate-lyase | 2-Keto-3-deoxy-6-phosphogluconate <-> Pyruvate + Glyceraldehyde3-phosphate | cytosol | 4.1.2.55, 4.1.2.14 | Cecum_out_p_ctg_gfa_seq_fa_len_circular__1785862_1786467 | -
2-dehydro-3-deoxy-D-galactonate-6-phosphate D-glyceraldehyde-3-phosphate-lyase (pyruvate-forming) | 2-Dehydro-3-deoxy-D-galactonate 6-phosphate <-> Pyruvate + Glyceraldehyde3-phosphate | cytosol | 4.1.2.55, 4.1.2.14 | Cecum_out_p_ctg_gfa_seq_fa_len_circular__1785862_1786467 | -
D-4-Hydroxy-2-oxoglutarate glyoxylate-lyase | (2R)-2-hydroxy-4-oxopentanedioate <-> Pyruvate + Glyoxalate | cytosol | 4.1.2.55, 4.1.2.14 | - | -
ATP:2-dehydro-3-deoxy-D-gluconate 6-phosphotransferase | ATP + 2-keto-3-deoxygluconate -> H+ + ADP + 2-Dehydro-3-deoxy-D-galactonate 6-phosphate | cytosol | 2.7.1.178, 2.7.1.45 | Cecum_out_p_ctg_gfa_seq_fa_len_circular__1267468_1268439 or Cecum_out_p_ctg_gfa_seq_fa_len_circular__1786910_1787932 | -

Genes: Cecum_out_p_ctg_gfa_seq_fa_len_circular__1785862_1786467, Cecum_out_p_ctg_gfa_seq_fa_len_circular__1267468_1268439, Cecum_out_p_ctg_gfa_seq_fa_len_circular__1786910_1787932, Cecum_out_p_ctg_gfa_seq_fa_len_circular__1513068_1512055